KBase model GCF_002214645.1: Butanoate metabolism
Organism: Diaphorobacter nitroreducens
3 reactions and 18 genes.
The model file names no subsystems; reactions are grouped by the subsystem or pathway that their identifiers have in BiGG, VMH, KEGG or MetaCyc, so a group may be only a fragment of its pathway.

1. (R)-3-((R)-3-Hydroxybutanoyloxy)-butanoate hydroxybutanoylhydrolase, EC 3.1.1.22
   H2O + (R)-3-((R)-3-Hydroxybutanoyloxy)butanoate <-> H+ + 2 (R)-3-Hydroxybutanoate  (cytosol)
   Genes: BA022_RS02990

2. (R)-Malate:NAD+ oxidoreductase (decarboxylating), EC 1.1.1.83
   NAD + D-Malate -> NADH + CO2 + Pyruvate  (cytosol)
   Genes: BA022_RS01995 and BA022_RS09830

3. Acetoacetate:CoA ligase (AMP-forming), EC 6.2.1.16
   ATP + CoA + Acetoacetate -> PPi + AMP + H+ + Acetoacetyl-CoA  (cytosol)
   Genes: BA022_RS14880 or (BA022_RS09140 and BA022_RS14660 and BA022_RS17550 and BA022_RS14545 and BA022_RS05035 and BA022_RS14690 and BA022_RS10045 and BA022_RS09125 and BA022_RS06500 and BA022_RS09130 and BA022_RS12935 and BA022_RS11830 and BA022_RS16430 and BA022_RS12585)

Genes: BA022_RS02990, BA022_RS01995, BA022_RS09830, BA022_RS14880, BA022_RS09140, BA022_RS14660, BA022_RS17550, BA022_RS14545, BA022_RS05035, BA022_RS14690, BA022_RS10045, BA022_RS09125, BA022_RS06500, BA022_RS09130, BA022_RS12935, BA022_RS11830, BA022_RS16430, BA022_RS12585